Generated by homology with MetaCyc database (JunGeng/Microbiota-D3): L-proline biosynthesis III
Organism: an organism or community that the file does not name
3 reactions and 3 genes.

reaction | equation | compartment | EC | gene rule | PMID
GLUTKIN-RXN: glutamate 5-kinase;gamma-glutamyl kinase | ATP + L-glutamate => ADP + gamma-L-glutamyl 5-phosphate | system | 2.7.2.11 | WP_039904105.1 | -
GLUTSEMIALDEHYDROG-RXN: glutamate-5-semialdehyde dehydrogenase;gamma-glutamyl phosphate reductase | gamma-L-glutamyl 5-phosphate + NADPH + H+ => L-glutamate-5-semialdehyde + NADP+ + phosphate | system | 1.2.1.41 | WP_004609693.1 | -
PYRROLINECARBREDUCT-RXN: pyrroline-5-carboxylate reductase;PCA reductase | (S)-1-pyrroline-5-carboxylate + NADH-P-OR-NOP + 2 H+ => NAD(P)+ + L-proline | system | 1.5.1.2 | WP_004610446.1 | -